Pathway: beta-Alanine metabolism - Burkholderia multivorans ATCC 17616 (JGI)
KEGG pathway bmu00410
Organism: Burkholderia multivorans ATCC 17616 (JGI) (Prokaryotes > Bacteria > Betaproteobacteria > Burkholderia)
Derived from the reference map by orthology, which does not show that the pathway is active here.
Class: Metabolism > Metabolism of other amino acids

[Pyrimidine degradation, uracil => beta-alanine, thymine => 3-aminoisobutanoate (module M00046, complete in this genome)]
1) Uracil <=> 5,6-Dihydrouracil. 5,6-Dihydrouracil + NAD+ <=> Uracil + NADH + H+ (R00977, EC 1.3.1.1). Catalysed by dihydropyrimidine dehydrogenase (NAD+) subunit PreT: Bmul_5350; dihydropyrimidine dehydrogenase (NAD+) subunit PreA: Bmul_5351.
2) 5,6-Dihydrouracil <=> 3-Ureidopropionate. 5,6-Dihydrouracil + H2O <=> 3-Ureidopropionate (R02269, EC 3.5.2.2). Catalysed by dihydropyrimidinase: Bmul_5353.
3) 3-Ureidopropionate <=> beta-Alanine. 3-Ureidopropionate + H2O <=> beta-Alanine + CO2 + Ammonia (R00905, EC 3.5.1.6). Catalysed by beta-ureidopropionase / N-carbamoyl-L-amino-acid hydrolase: Bmul_2063, Bmul_4490, Bmul_3964, Bmul_5349, Bmul_5235.
4) New starting compound: Thymine => (R)-5,6-Dihydrothymine. (R)-5,6-Dihydrothymine + NAD+ <=> Thymine + NADH + H+ (R11026, EC 1.3.1.1). Catalysed by dihydropyrimidine dehydrogenase (NAD+) subunit PreT: Bmul_5350; dihydropyrimidine dehydrogenase (NAD+) subunit PreA: Bmul_5351.
5) (R)-5,6-Dihydrothymine => (R)-3-Ureidoisobutyrate. (R)-5,6-Dihydrothymine + H2O <=> (R)-3-Ureidoisobutyrate (R03055, EC 3.5.2.2). Catalysed by dihydropyrimidinase: Bmul_5353.
6) (R)-3-Ureidoisobutyrate => (R)-3-Amino-2-methylpropanoate. (R)-3-Ureidoisobutyrate + H2O <=> (R)-3-Amino-2-methylpropanoate + CO2 + Ammonia (R04666, EC 3.5.1.6). Catalysed by beta-ureidopropionase / N-carbamoyl-L-amino-acid hydrolase: Bmul_2063, Bmul_4490, Bmul_3964, Bmul_5349, Bmul_5235.

[Further reactions]
Propenoyl-CoA <=> 3-Hydroxypropionyl-CoA. 3-Hydroxypropionyl-CoA <=> Propenoyl-CoA + H2O (R03045, EC 4.2.1.17). Catalysed by enoyl-CoA hydratase: Bmul_2850.
3-Oxopropanoate => Acetyl-CoA. 3-Oxopropanoate + CoA + NAD+ <=> Acetyl-CoA + CO2 + NADH + H+ (R00705, EC 1.2.1.18, 1.2.1.27). Catalysed by malonate-semialdehyde dehydrogenase (acetylating) / methylmalonate-semialdehyde dehydrogenase: Bmul_3658, Bmul_4293, Bmul_1883, Bmul_4542.
3-Oxopropanoate => Acetyl-CoA. 3-Oxopropanoate + CoA + NADP+ <=> Acetyl-CoA + CO2 + NADPH + H+ (R00706, EC 1.2.1.18). Catalysed by malonate-semialdehyde dehydrogenase (acetylating) / methylmalonate-semialdehyde dehydrogenase: Bmul_3658, Bmul_4293, Bmul_1883, Bmul_4542.
3-Oxopropanoate <=> beta-Alanine. L-Alanine + 3-Oxopropanoate <=> Pyruvate + beta-Alanine (R00907, EC 2.6.1.18). Catalysed by beta-alanine--pyruvate transaminase: Bmul_4294, Bmul_2481.
beta-Alanine <=> 3-Oxopropanoate. beta-Alanine + 2-Oxoglutarate <=> 3-Oxopropanoate + L-Glutamate (R00908, EC 2.6.1.19). Catalysed by 4-aminobutyrate aminotransferase: Bmul_3364.
beta-Alanine => Pantothenate. ATP + (R)-Pantoate + beta-Alanine <=> AMP + Diphosphate + Pantothenate (R02473, EC 6.3.2.1). Catalysed by pantoate--beta-alanine ligase: Bmul_0852.
L-Aspartate => beta-Alanine. L-Aspartate <=> beta-Alanine + CO2 (R00489, EC 4.1.1.11). Catalysed by aspartate 1-decarboxylase: Bmul_0851.
3-Aminopropanal => beta-Alanine. 3-Aminopropanal + NAD+ + H2O <=> beta-Alanine + NADH + H+ (R00904, EC 1.2.1.3). Catalysed by aldehyde dehydrogenase (NAD+): Bmul_0874, Bmul_6014, Bmul_6072, Bmul_4984, Bmul_1505.
4-Aminobutyraldehyde => 4-Aminobutanoate. 4-Aminobutyraldehyde + NAD+ + H2O <=> 4-Aminobutanoate + NADH + H+ (R02549, EC 1.2.1.3). Catalysed by aldehyde dehydrogenase (NAD+): Bmul_0874, Bmul_6014, Bmul_6072, Bmul_4984, Bmul_1505.

[Compounds on the reference map, across all species]
Acetyl-CoA; L-Aspartate; Malonyl-CoA; beta-Alanine; Propanoyl-CoA; Uracil; L-Histidine; 3-Oxopropanoate; Spermidine; 4-Aminobutanoate; Malonate; Carnosine; 5,6-Dihydrouracil; 4-Aminobutyraldehyde; Spermine; Propynoate; Pantothenate; Propenoyl-CoA; 1,3-Diaminopropane; 3-Hydroxypropanoate; N-Acetyl-beta-alanine; beta-Alanyl-N(pi)-methyl-L-histidine; beta-Alanyl-CoA; 3-Ureidopropionate; D-4'-Phosphopantothenate; Quinolinate; beta-Alanyl-L-arginine; beta-Alanyl-L-lysine; 3-Aminopropanal; 3-Hydroxypropionyl-CoA; beta-Nitropropanoate; 3-Aminopropiononitrile

[Modules complete in this genome]
Pyrimidine degradation, uracil => beta-alanine, thymine => 3-aminoisobutanoate (M00046)

[Related pathways]
Fatty acid biosynthesis; Pyrimidine metabolism; Alanine, aspartate and glutamate metabolism; Arginine and proline metabolism; Cyanoamino acid metabolism; Propanoate metabolism; Pantothenate and CoA biosynthesis
